Organism: Saccharomyces cerevisiae
Category: Metabolic

Reactions:
1. Hydrogen Ion + Glycerone phosphate + NADPH => NADP + Glycerol 3-phosphate
2. (2E)-Hexadecenoyl-CoA + Glycerol 3-phosphate => Coenzyme A + 1-palmitoylglycerol 3-phosphate; catalysed by Glycerol-3-phosphate O-acyltransferase (GPT2, SCT1)
3. Palmityl-CoA + 1-palmitoylglycerol 3-phosphate => Coenzyme A + PA(12:0/12:0); catalysed by oleoyl-CoA: lysophosphatidate acyltransferase (LOA1, ALE1, TGL4, SLC1, TGL5)
4. Transport: PA(12:0/12:0) [Endoplasmic Reticulum] => PA(12:0/12:0) [Mitochondrial Outer Membrane]; transporter: ERMES COMPLEX (MMM1, MDM12, MDM10, MDM34)
5. Transport: PA(12:0/12:0) [Mitochondrial Outer Membrane] => PA(12:0/12:0) [Inner Membrane]; transporter: Ups1/Mdm35p heterodimer (UPS1, MDM35)
6. Cytidine triphosphate + Hydrogen Ion + PA(12:0/12:0) => CDP-DG(12:0/12:0) + Pyrophosphate; catalysed by Phosphatidate cytidylyltransferase (CDS1, TAM41); EC 2.7.7.41
7. CDP-DG(12:0/12:0) + Glycerol 3-phosphate => Cytidine monophosphate + PGP(12:0/12:0) + Hydrogen Ion; catalysed by CDP-diacylglycerol--glycerol-3-phosphate 3-phosphatidyltransferase (PGS1); EC 2.7.8.5
8. Water + PGP(12:0/12:0) => PG(12:0/12:0) + Phosphate; catalysed by Phosphatidylglycerophosphatase GEP4, mitochondrial (GEP4); EC 3.1.3.27
9. PG(12:0/12:0) + CDP-DG(20:0/28:1(9Z)) => Cytidine monophosphate + Hydrogen Ion + CL(12:0/12:0/20:0/28:1(9Z)); catalysed by Cardiolipin synthase (CMP-forming) (CRD1); EC 2.7.8.41
10. CL(12:0/12:0/20:0/28:1(9Z)) => CL(12:0/12:0/20:0/28:1(9Z)) (the change is not specified)
11. CL(12:0/12:0/20:0/28:1(9Z)) => 1-MLCL(0:0/12:0/12:0/20:0); catalysed by lipase Cldp1 (CENPK1137D_3078)
12. 1-MLCL(0:0/12:0/12:0/20:0) => 2-MLCL(12:0/12:0/20:0/0:0)
13. 2-MLCL(12:0/12:0/20:0/0:0) => 2-MLCL(12:0/12:0/20:0/0:0) (the change is not specified)
14. 2-MLCL(12:0/12:0/20:0/0:0) => CL(12:0/12:0/20:0/28:1(9Z)); catalysed by transacylase Taz1p (CENPK1137D_1833)

Proteins:
Glycerol-3-phosphate O-acyltransferase 2 (GPT2, P36148); Glycerol-3-phosphate O-acyltransferase 1 (SCT1, P32784); acyl-CoA:lyso-phospholipid acyltransferase (ALE1, Q08548); Probable 1-acyl-sn-glycerol-3-phosphate acyltransferase (SLC1, P33333); Lipase 4 (TGL4, P36165); Lysophosphatidic acid:oleoyl-CoA acyltransferase 1 (LOA1, Q06508); Lipase 5 (TGL5, Q12043); CDP-diacylglycerol--glycerol-3-phosphate 3-phosphatidyltransferase (PGS1, P25578); Phosphatidate cytidylyltransferase, mitochondrial (TAM41, P53230); Phosphatidylglycerophosphatase GEP4, mitochondrial (GEP4, P38812); Protein UPS1, mitochondrial (UPS1, Q05776); Mitochondrial distribution and morphology protein 34 (MDM34, P53083); Phosphatidate cytidylyltransferase (CDS1, P38221); Mitochondrial distribution and morphology protein 35 (MDM35, O60200); Maintenance of mitochondrial morphology protein 1 (MMM1, P41800); Mitochondrial distribution and morphology protein 10 (MDM10, P18409); Mitochondrial distribution and morphology protein 12 (MDM12, Q92328); Cardiolipin synthase (CMP-forming) (CRD1, Q07560); lipase Cldp1 (CENPK1137D_3078, N1P9W4); transacylase Taz1p (CENPK1137D_1833, N1NWI7)

Metabolites:
(2E)-Hexadecenoyl-CoA; 1-MLCL(0:0/12:0/12:0/20:0); 1-palmitoylglycerol 3-phosphate; 2-MLCL(12:0/12:0/20:0/0:0); CDP-DG(12:0/12:0); CDP-DG(20:0/28:1(9Z)); CL(12:0/12:0/20:0/28:1(9Z)); Coenzyme A; Cytidine monophosphate; Cytidine triphosphate; Glycerol 3-phosphate; Glycerone phosphate; Hydrogen Ion; NADP; NADPH; PA(12:0/12:0); PG(12:0/12:0); PGP(12:0/12:0); Palmityl-CoA; Phosphate; Pyrophosphate; Water

Summary:
The biosynthesis of cardiolipin (CL) begins in the endoplasmic reticulum. Glycerone phosphate interacts with an NADPH resulting in the release of NADP and glycerol 3-phosphate. Glycerol 3-phosphate reacts with glycerol-3-phosphate O-acyltransferase resulting in the release of 1-acyl-sn-glycerol 3-phosphate (lysophosphatidic acid or LysoPA). The resulting compound reacts with an acyl-CoA via lysophosphatidate acyltransferase, resulting in the release of a phosphatidic acid (PA or 1,2-diacyl-sn-glycerol 3-phosphate). Phosphatidic acid is transported to the mitochondrial outer membrane. Once in, it gets transported into the mitochondrial inner membrane. The phosphatidic acid reacts with cytidine triphosphate through a phosphatidate cytidyltransferase resulting in the release of a CDP-diacylglycerol (CDP-DG). The resulting compound reacts with a glycerol 3-phosphate through a CDP-diacylglycerol-glycerol-3-phosphate 3-phosphatidyltransferase resulting in the release of cytidine monophosphate and phosphatidylglycerophosphate (PGP). PGP reacts with phosphatidylglycerophosphatase GEP4 resulting in the release of phosphatidylglycerol (PG). PG reacts with a CDP-DG through a cardiolipin synthase resulting in the release of CL and cytidine monophosphate. Cardiolipin remodelling begins with the removal of an acyl chain to form 1-monolysocardiolipin (1-MLCL) via the lipase Cld1p. This is followed by the enzyme Taz1p transferring an acyl chain from a phospholipid (e.g. phosphatidylcholine) to reform cardiolipin.

Pathway: Cardiolipin Biosynthesis CL(12:0/12:0/20:0/28:1(9Z)) (SMP0005267, PW006065)